cochliobolus_maize_leaf_community (niazchebuet/mazie_CH): Tyrosine, Tryptophan, and Phenylalanine Metabolism
Organism: an organism or community that the file does not name
20 reactions and 12 genes.
The model file names no subsystems; reactions are grouped by the subsystem or pathway that their identifiers have in BiGG, VMH, KEGG or MetaCyc, so a group may be only a fragment of its pathway.

1. Phenylpyruvate decarboxylase (r386), EC 4.1.1.43
   Phenylpyruvate => Phenylacetaldehyde + CO2  (cytosol)
   Genes: 279703
   Rhea 14185, 14186; KEGG R01377, R01974; MetaNetX MNXR100837, MNXR125761

2. 3-deoxy-7-phosphoheptulonate synthase (r367), EC 2.5.1.54
   D-Erythrose 4-phosphate + H2O + Phosphoenolpyruvate => 2-Dehydro-3-deoxy-D-arabino-heptonate 7-phosphate + Orthophosphate  (cytosol)
   Genes: 10790
   Rhea 14717, 14718; KEGG R01826; MetaNetX MNXR97218

3. Pentafunctional arom polypeptide (contains: 3-dehydroquinate synthase, 3-dehydroquinate dehydratase (3-dehydroquinase), shikimate 5-dehydrogenase, shikimate kinase, and EPSP synthase) (r368), EC 4.2.3.4
   2-Dehydro-3-deoxy-D-arabino-heptonate 7-phosphate => 3-Dehydroquinate + Orthophosphate  (cytosol)
   Genes: 196108
   Rhea 21968, 21969; KEGG R03083; MetaNetX MNXR97447

4. dehydroshikimate dehydrogenase (r372), EC 1.1.1.25
   3-Dehydroshikimate + NADPH => Shikimate + NADP+  (cytosol)
   Genes: 196108
   Rhea 17737, 17738; KEGG R02413; MetaNetX MNXR104378

5. Shikimate kinase I, II (r373), EC 2.7.1.71
   ATP + Shikimate => Shikimate 3-phosphate + ADP  (cytosol)
   Genes: 196108
   Rhea 13121, 13122; KEGG R02412; MetaNetX MNXR104379

6. Chorismate synthase (r375), EC 4.2.3.5
   5-O-(1-Carboxyvinyl)-3-phosphoshikimate => Chorismate + Orthophosphate  (cytosol)
   Genes: 359670
   Rhea 21020, 21021; KEGG R01714; MetaNetX MNXR96709

7. Chorismate mutase (r376), EC 5.4.99.5
   Chorismate <=> Prephenate  (cytosol)
   Genes: 270091
   Rhea 13897, 13898; KEGG R01715; MetaNetX MNXR96708

8. Prephenate dehydrogenase (NADP+) (r379), EC 1.3.1.13
   NADP+ + Prephenate => 3-(4-Hydroxyphenyl)pyruvate + CO2 + NADPH  (cytosol)
   Genes: 252058
   Rhea 21640, 21641; KEGG R01730; MetaNetX MNXR103122

9. Tyrosine transaminase (r380), EC 2.6.1.5
   3-(4-Hydroxyphenyl)pyruvate + L-Glutamate <=> L-Tyrosine + 2-Oxoglutarate  (cytosol)
   Genes: 227397 or 409473
   Rhea 15093, 15094; KEGG R00694, R00734; MetaNetX MNXR105000, MNXR126234

10. Anthranilate phosphoribosyl transferase (r382), EC 2.4.2.18
   Anthranilate + 5-Phospho-alpha-D-ribose 1-diphosphate => N-(5-Phospho-D-ribosyl)anthranilate + Pyrophosphate  (cytosol)
   Genes: 223155
   Rhea 11768, 11769; KEGG R01073; MetaNetX MNXR95842

11. Indoleglycerol phosphate synthase (trpC) (r384), EC 4.1.1.48
   1-(2-Carboxyphenylamino)-1-deoxy-D-ribulose 5-phosphate => Indoleglycerol phosphate + CO2 + H2O  (cytosol)
   Genes: 206265
   Rhea 23476, 23477; KEGG R03508; MetaNetX MNXR100814

12. Tryptophan synthase (r385), EC 4.2.1.20
   Indoleglycerol phosphate + L-Serine => H2O + D-Glyceraldehyde 3-phosphate + L-Tryptophan  (cytosol)
   Genes: 406997
   Rhea 10532, 10533; KEGG R00674, R02722; MetaNetX MNXR104343, MNXR104946

13. Purine nucleotide phosphorylase, xanthosine phosphorylase (r459), EC 2.4.2.1
   Deoxyinosine + Orthophosphate <=> 2-Deoxy-D-ribose 1-phosphate + Hypoxanthine  (cytosol)
   Genes: 178034
   Rhea 11768, 11769; KEGG R01073, R08368; MetaNetX MNXR103350, MNXR95842

14. Purine nucleotide phosphorylase, xanthosine phosphorylase (r470), EC 2.4.2.1
   Deoxyguanosine + Orthophosphate <=> 2-Deoxy-D-ribose 1-phosphate + Guanine  (cytosol)
   Genes: 178034
   Rhea 11768, 11769; KEGG R01073, R08368; MetaNetX MNXR103350, MNXR95842

15. Purine-nucleoside phosphorylase (r519), EC 2.4.2.1
   2-Deoxy-D-ribose 1-phosphate + Uracil => Deoxyuridine + Orthophosphate  (cytosol)
   Genes: 178034
   Rhea 11768, 11769; KEGG R01073, R08368; MetaNetX MNXR103350, MNXR95842

16. Purine-nucleoside phosphorylase (r521), EC 2.4.2.1
   Thymine + 2-Deoxy-D-ribose 1-phosphate => Thymidine + Orthophosphate  (cytosol)
   Genes: 178034
   Rhea 11768, 11769; KEGG R01073, R08368; MetaNetX MNXR103350, MNXR95842

17. Purine nucleotide phosphorylase, xanthosine phosphorylase (r529), EC 2.4.2.1
   Guanine + D-Ribose 1-phosphate => Guanosine + Orthophosphate  (cytosol)
   Genes: 178034
   Rhea 11768, 11769; KEGG R01073, R08368; MetaNetX MNXR103350, MNXR95842

18. Purine nucleotide phosphorylase, xanthosine phosphorylase (r462), EC 2.4.2.1
   Inosine + Orthophosphate => Hypoxanthine + D-Ribose 1-phosphate  (cytosol)
   Genes: 178034
   Rhea 11768, 11769; KEGG R01073, R08368; MetaNetX MNXR103350, MNXR95842

19. Purine nucleotide phosphorylase, xanthosine phosphorylase (r472), EC 2.4.2.1
   Xanthosine + Orthophosphate <=> D-Ribose 1-phosphate + Xanthine  (cytosol)
   Genes: 178034
   Rhea 11768, 11769; KEGG R01073, R08368; MetaNetX MNXR103350, MNXR95842

20. Purine nucleotide phosphorylase, xanthosine phosphorylase (r528), EC 2.4.2.1
   Adenine + D-Ribose 1-phosphate => Adenosine + Orthophosphate  (cytosol)
   Genes: 178034
   Rhea 11768, 11769; KEGG R01073, R08368; MetaNetX MNXR103350, MNXR95842

Genes: 279703, 10790, 196108, 359670, 270091, 252058, 227397, 409473, 223155, 206265, 406997, 178034